2024225.0 (lanl/friendlyNets): L-methionine biosynthesis I
Organism: Prevotella sp. P5-108
3 reactions.
The model file names no subsystems; reactions are grouped by the subsystem or pathway that their identifiers have in BiGG, VMH, KEGG or MetaCyc, so a group may be only a fragment of its pathway.

1. rxn42332_c0
   (2R)-2-azaniumyl-4-{[(2R)-2-azaniumyl-2-carboxylatoethyl]sulfanyl}butanoate → Homocysteine + Dehydroalanine  (cytosol)

2. rxn41492_c0
   Dehydroalanine → 2-iminiopropanoate  (cytosol)

3. rxn44493_c0
   H2O + 2-iminiopropanoate → NH3 + Pyruvate  (cytosol)